Unassigned in Staphylococcus capitis VCU116
Subsystem of AGORA2 Staphylococcus capitis VCU116, a genome-scale metabolic model of Staphylococcus capitis VCU116, version 2.01. It holds 6 reactions and 8 genes.

- H+ + Oxaloacetate -> CO2 + Pyruvate in the cytosol. Oxaloacetate Decarboxylase (EC 1.1.1.38, 1.1.1.40, 4.1.1.-, 4.1.1.3), encoded by SEVCU116_RS08845 or WP_002433277.1.
- ATP + H+ + Propionate -> Propinol adenylate + Diphosphate in the cytosol. Propanoate:CoA ligase (AMP-forming) irreversible, encoded by SEVCU116_RS01770.
- Propinol adenylate + CoA <-> AMP + H+ + Propanoyl-CoA in the cytosol. Propinol Adenylate:Coa Ligase (AMP-Forming) Ec:6.2.1.17 Ec:6.2.1.1, encoded by SEVCU116_RS01770.
- ATP + D-glycerate -> 3-Phospho-D-glycerate + ADP + H+ in the cytosol. ATP:(R)-Glycerate 3-Phosphotransferase Ec:2.7.1.31, encoded by WP_002432758.1 or WP_002433418.1 or SEVCU116_RS07545 or SEVCU116_RS00265.
- Isocitrate + NADP+ <-> oxalatosuccinate(3-) + H+ + NADPH in the cytosol. Isocitrate:NADP+ Oxidoreductase (Decarboxylating) Ec:1.1.1.42, encoded by SEVCU116_RS01580.
- oxalatosuccinate(3-) + H+ -> 2-Oxoglutarate + CO2 in the cytosol. Oxalosuccinate:NADP+ Oxidoreductase (Decarboxylating) Ec:1.1.1.42, encoded by SEVCU116_RS01580.